Path2Models BMID000000141129: Amino sugar and nucleotide sugar metabolism
Organism: Meiothermus silvanus (strain ATCC 700542 / DSM 9946 / VI-R2)
32 reactions and 43 genes.
The model assigns no subsystems; reactions are grouped by the KEGG pathway of their KEGG reaction, so a group may be only a fragment of its pathway. Arrows are two-way because the pipeline did not curate directions.

1. UDP-glucose 4-epimerase, EC 5.1.3.2
   UDP-D-glucose(2-) <=> UDP-alpha-D-galactose  (intracellular)
   Genes: Mesil_1106 or MetaCyc_GJ9Q_1124_MONOMER

2. UDP-glucose:alpha-D-galactose-1-phosphate uridylyltransferase, EC 2.7.7.12
   alpha-D-galactose 1-phosphate(2-) + UDP-D-glucose(2-) <=> alpha-D-glucose 1-phosphate(2-) + UDP-alpha-D-galactose  (intracellular)
   Genes: Mesil_2395 or MetaCyc_GJ9Q_2436_MONOMER

3. alpha-D-Glucose 1-phosphate 1,6-phosphomutase, EC 5.4.2.10, 5.4.2.2, 5.4.2.5, 5.4.2.6, 5.4.2.8
   alpha-D-glucose 6-phosphate(2-) <=> alpha-D-glucose 1-phosphate(2-)  (intracellular)
   Genes: Mesil_0294 or MetaCyc_GJ9Q_296_MONOMER or MetaCyc_GJ9Q_1973_MONOMER

4. CTP:alpha-D-glucose-1-phosphate cytidylyltransferase, EC 2.7.7.33
   H(+) + diphosphate(3-) + CDP-D-glucose(2-) <=> H(+) + CTP(3-) + alpha-D-glucose 1-phosphate(2-)  (intracellular)
   Genes: Mesil_2945 or MetaCyc_GJ9Q_2993_MONOMER

5. ATP:alpha-D-glucose-1-phosphate adenylyltransferase, EC 2.7.7.27
   H(+) + ATP + alpha-D-glucose 1-phosphate(2-) <=> diphosphate(3-) + ADP-D-glucose  (intracellular)
   Genes: Mesil_0806 or MetaCyc_GJ9Q_822_MONOMER

6. UTP:N-acetyl-alpha-D-glucosamine-1-phosphate uridylyltransferase, EC 2.7.7.23
   H(+) + diphosphate(3-) + UDP-N-acetyl-alpha-D-glucosamine(2-) <=> H(+) + UTP (3-) + N-acetyl-alpha-D-glucosamine 1-phosphate(2-)  (intracellular)
   Genes: Mesil_1266 or MetaCyc_GJ9Q_1287_MONOMER

7. Acetyl-CoA:D-glucosamine-1-phosphate N-acetyltransferase, EC 2.3.1.157
   H(+) + CoA + N-acetyl-alpha-D-glucosamine 1-phosphate(2-) <=> acetyl-CoA(4-) + alpha-D-glucosamine 1-phosphate(1-)  (intracellular)
   Genes: Mesil_1266 or MetaCyc_GJ9Q_1287_MONOMER

8. acetyl-CoA:D-glucosamine-6-phosphate N-acetyltransferase, EC 2.3.1.4
   H(+) + CoA + N-acetyl-D-glucosamine 6-phosphate <=> acetyl-CoA(4-) + 2-ammonio-2-deoxy-D-glucopyranose 6-phosphate(1-)  (intracellular)
   Genes: Mesil_0289

9. L-glutamine:D-fructose-6-phosphate isomerase (deaminating), EC 2.6.1.16
   L-glutamine zwitterion + beta-D-fructofuranose 6-phosphate(2-) <=> 2-ammonio-2-deoxy-D-glucopyranose 6-phosphate(1-) + L-glutamate  (intracellular)
   Genes: Mesil_0106 or Mesil_0290 or Mesil_0952 or MetaCyc_GJ9Q_108_MONOMER or MetaCyc_GJ9Q_292_MONOMER

10. N-Acetyl-D-glucosamine-6-phosphate amidohydrolase, EC 3.5.1.25
   H2O + N-acetyl-D-glucosamine 6-phosphate <=> acetate + 2-ammonio-2-deoxy-D-glucopyranose 6-phosphate(1-)  (intracellular)
   Genes: Mesil_0289 or MetaCyc_GJ9Q_291_MONOMER

11. D-Glucosamine 1-phosphate 1,6-phosphomutase, EC 5.4.2.10, 5.4.2.2
   alpha-D-glucosamine 1-phosphate(1-) <=> 2-ammonio-2-deoxy-D-glucopyranose 6-phosphate(1-)  (intracellular)
   Genes: Mesil_2223 or MetaCyc_GJ9Q_2264_MONOMER

12. D-glucosamine-6-phosphate aminohydrolase (ketol isomerizing), EC 3.5.99.6
   H2O + 2-ammonio-2-deoxy-D-glucopyranose 6-phosphate(1-) <=> NH4(+) + beta-D-fructofuranose 6-phosphate(2-)  (intracellular)
   Genes: Mesil_0952 or Mesil_0106 or Mesil_0290

13. alpha-D-Glucose 6-phosphate ketol-isomerase, EC 5.3.1.9
   beta-D-fructofuranose 6-phosphate(2-) <=> alpha-D-glucose 6-phosphate(2-)  (intracellular)
   Genes: Mesil_0617

14. ATP:alpha-D-glucose 6-phosphotransferase, EC 2.7.1.1, 2.7.1.2
   H(+) + alpha-D-glucose 6-phosphate(2-) + ADP <=> ATP + alpha-D-glucose  (intracellular)
   Genes: Mesil_2974

15. Polyphosphate:D-glucose 6-phosphotransferase, EC 2.7.1.63
   an oligophosphate + alpha-D-glucose <=> an oligophosphate + alpha-D-glucose 6-phosphate(2-)  (intracellular)
   Genes: Mesil_2974

16. ATP:D-fructose 6-phosphotransferase, EC 2.7.1.1, 2.7.1.4
   H(+) + ADP + beta-D-fructofuranose 6-phosphate(2-) <=> beta-D-fructofuranose + ATP  (intracellular)
   Genes: Mesil_1102

17. D-mannose-6-phosphate aldose-ketose-isomerase, EC 5.3.1.8
   beta-D-fructofuranose 6-phosphate(2-) <=> D-mannopyranose 6-phosphate(2-)  (intracellular)
   Genes: Mesil_0920 or MetaCyc_GJ9Q_2802_MONOMER or MetaCyc_GJ9Q_938_MONOMER

18. D-mannose 6-phosphate 1,6-phosphomutase, EC 5.4.2.8
   alpha-D-mannose 1-phosphate(2-) <=> D-mannopyranose 6-phosphate(2-)  (intracellular)
   Genes: MetaCyc_GJ9Q_2264_MONOMER

19. UTP:alpha-D-galactose-1-phosphate uridylyltransferase, EC 2.7.7.10
   H(+) + diphosphate(3-) + UDP-alpha-D-galactose <=> H(+) + UTP (3-) + alpha-D-galactose 1-phosphate(2-)  (intracellular)
   Genes: Mesil_2395

20. ATP:D-galactose 1-phosphotransferase, EC 2.7.1.6
   H(+) + alpha-D-galactose 1-phosphate(2-) + ADP <=> ATP + D-galactopyranose  (intracellular)
   Genes: Mesil_2397

21. GTP:alpha-D-mannose-1-phosphate guanylyltransferase, EC 2.7.7.13
   H(+) + GTP + alpha-D-mannose 1-phosphate(2-) <=> diphosphate(3-) + GDP-alpha-D-mannose  (intracellular)
   Genes: MetaCyc_GJ9Q_2802_MONOMER

22. GDP:D-mannose-1-phosphate guanylyltransferase, EC 2.7.7.22
   H(+) + GDP-alpha-D-mannose + phosphate <=> H(+) + GDP(2-) + alpha-D-mannose 1-phosphate(2-)  (intracellular)
   Genes: MetaCyc_GJ9Q_2802_MONOMER

23. UDP-N-acetyl-D-glucosamine 2-epimerase, EC 3.2.1.-, 3.2.1.183, 5.1.3.14
   H2O + UDP-N-acetyl-alpha-D-glucosamine(2-) <=> H(+) + UDP + N-acetyl-alpha-D-mannosamine  (intracellular)
   Genes: Mesil_2517

24. ATP:N-acyl-D-mannosamine 6-phosphotransferase, EC 2.7.1.59, 2.7.1.60
   H(+) + N-acetyl-D-mannosamine-6-phosphate + ADP <=> ATP + N-acetyl-alpha-D-mannosamine  (intracellular)
   Genes: MetaCyc_GJ9Q_3022_MONOMER

25. UDP-N-acetyl-D-glucosamine 2-epimerase, EC 5.1.3.14
   UDP-N-acetyl-alpha-D-glucosamine(2-) <=> UDP-N-acetyl-alpha-D-mannosamine  (intracellular)
   Genes: Mesil_2517 or MetaCyc_GJ9Q_2558_MONOMER

26. Phosphoenolpyruvate:UDP-N-acetyl-D-glucosamine 1-carboxyvinyl-transferase, EC 2.5.1.7
   UDP-N-acetyl-alpha-D-glucosamine(2-) + phosphoenolpyruvate <=> UDP-N-acetyl-3-O-(1-carboxylatovinyl)-alpha-D-glucosamine + phosphate  (intracellular)
   Genes: Mesil_0395 or MetaCyc_GJ9Q_404_MONOMER

27. UDP-N-acetylmuramate:NADP+ oxidoreductase, EC 1.1.1.158
   H(+) + NADH(2-) + UDP-N-acetyl-3-O-(1-carboxylatovinyl)-alpha-D-glucosamine <=> UDP-N-acetyl-alpha-D-muramate + NAD(+)  (intracellular)
   Genes: Mesil_1670

28. UDP-glucose:NAD+ 6-oxidoreductase, EC 1.1.1.22
   H2O + UDP-D-glucose(2-) + 2 NAD(+) <=> 3 H(+) + 2 NADH(2-) + UDP-alpha-D-glucuronate(3-)  (intracellular)
   Genes: Mesil_2750 or MetaCyc_GJ9Q_2797_MONOMER

29. UDP-N-acetylmuramate:NADP+ oxidoreductase, EC 1.1.1.158
   H(+) + UDP-N-acetyl-3-O-(1-carboxylatovinyl)-alpha-D-glucosamine + NADPH <=> NADP(+) + UDP-N-acetyl-alpha-D-muramate  (intracellular)
   Genes: Mesil_1670 or MetaCyc_GJ9Q_1701_MONOMER

30. N-Acetyl-D-glucosamine 6-phosphate 2-epimerase, EC 5.1.3.9
   N-acetyl-D-glucosamine 6-phosphate <=> N-acetyl-D-mannosamine-6-phosphate  (intracellular)
   Genes: Mesil_0291 or MetaCyc_GJ9Q_293_MONOMER

31. N-acetylmuramate 6-phosphate hydro-lyase (N-acetyl-D-glucosamine 6-phosphate forming), EC 4.2.1.126
   (R)-lactate + N-acetyl-D-glucosamine 6-phosphate <=> N-acetyl-beta-muramate 6-phosphate + H2O  (intracellular)
   Genes: Mesil_2591

32. chitobiose N-acetylglucosaminohydrolase, EC 3.2.1.52
   N,N'-diacetylchitobiose + H2O <=> 2 N-acetyl-D-glucosamine  (intracellular)
   Genes: Mesil_0282 or MetaCyc_GJ9Q_284_MONOMER

Genes: Mesil_0617, Mesil_0294, MetaCyc_GJ9Q_296_MONOMER, MetaCyc_GJ9Q_1973_MONOMER, Mesil_2974, Mesil_2750, MetaCyc_GJ9Q_2797_MONOMER, Mesil_1102, Mesil_0920, MetaCyc_GJ9Q_2802_MONOMER, MetaCyc_GJ9Q_938_MONOMER, Mesil_1106, MetaCyc_GJ9Q_1124_MONOMER, Mesil_2395, MetaCyc_GJ9Q_2436_MONOMER, Mesil_2397, Mesil_0106, Mesil_0290, Mesil_0952, MetaCyc_GJ9Q_108_MONOMER, MetaCyc_GJ9Q_292_MONOMER, Mesil_2945, MetaCyc_GJ9Q_2993_MONOMER, Mesil_0806, MetaCyc_GJ9Q_822_MONOMER, Mesil_1266, MetaCyc_GJ9Q_1287_MONOMER, Mesil_2517, Mesil_0289, MetaCyc_GJ9Q_291_MONOMER, Mesil_2223, MetaCyc_GJ9Q_2264_MONOMER, MetaCyc_GJ9Q_2558_MONOMER, Mesil_0395, MetaCyc_GJ9Q_404_MONOMER, Mesil_1670, MetaCyc_GJ9Q_1701_MONOMER, Mesil_0291, MetaCyc_GJ9Q_293_MONOMER, Mesil_2591, Mesil_0282, MetaCyc_GJ9Q_284_MONOMER, MetaCyc_GJ9Q_3022_MONOMER